One subsystem of DHQTi (BioSystemsUM/BioISO), a genome-scale metabolic model of Escherichia coli str. K-12 substr. MG1655: 195 reactions and 178 genes.

- 3-hydroxycinnamic acid + H+ + NADH + O2 => 2,3-dihydroxicinnamic acid + H2O + NAD+ in the cytoplasm. 3-hydroxycinnamate hydroxylase (EC 1.14.13.127), encoded by mhpA.
- 2,3-dihydroxicinnamic acid + O2 => H+ + 2-hydroxy-6-ketononatrienedioate in the cytoplasm. 2,3-dihydroxycinnamate 1,2-dioxygenase (EC 1.13.11.16), encoded by mhpB.
- H2O + 2-hydroxy-6-ketononatrienedioate => Fumarate + H+ + 2-Oxopent-4-enoate in the cytoplasm. 2-hydroxy-6-ketononotrienedioate hydrolase (EC 3.7.1.14), encoded by mhpC.
- H2O + 2-Oxopent-4-enoate => 4-Hydroxy-2-oxopentanoate in the cytoplasm. 2-oxopent-4-enoate hydratase (EC 4.2.1.80), encoded by mhpD.
- 4-Hydroxy-2-oxopentanoate => Acetaldehyde + Pyruvate in the cytoplasm. 4-hydroxy-2-oxopentanoate aldolase (EC 4.1.2, 4.1.2.n4, 4.1.3.39), encoded by mhpE.
- Acetaldehyde + H2O + NAD+ => Acetate + 2 H+ + NADH in the cytoplasm. aldehyde dehydrogenase (acetaldehyde, NAD) (EC 1.2.1.3), encoded by puuC.
- Acetaldehyde + H2O + NADP+ => Acetate + 2 H+ + NADPH in the cytoplasm. aldehyde dehydrogenase (acetaldehyde, NADP) (EC 1.2.1.4), encoded by aldB.
- 2-Dehydro-3-deoxy-D-galactonate 6-phosphate <=> Glyceraldehyde 3-phosphate + Pyruvate in the cytoplasm. 2-dehydro-3-deoxy-6-phosphogalactonate aldolase (EC 4.1.2.21), encoded by dgoA.
- D-Tagatose 1,6-biphosphate <=> Dihydroxyacetone phosphate + Glyceraldehyde 3-phosphate in the cytoplasm. Tagatose-bisphosphate aldolase (EC 4.1.2.40), encoded by (kbaZ and kbaY) or (gatZ and gatY).
- L-Fuculose 1-phosphate <=> Dihydroxyacetone phosphate + L-Lactaldehyde in the cytoplasm. L-fuculose 1-phosphate aldolase (EC 4.1.2.17), encoded by ygbL or fucA.
- Glycerol 3-phosphate + NADP+ <=> Dihydroxyacetone phosphate + H+ + NADPH in the cytoplasm. glycerol-3-phosphate dehydrogenase (NADP) (EC 1.1.1.94), encoded by gpsA.
- L-Rhamnulose 1-phosphate <=> Dihydroxyacetone phosphate + L-Lactaldehyde in the cytoplasm. Rhamnulose-1-phosphate aldolase (EC 4.1.2.19), encoded by rhaD.
- H2O + L-Lactaldehyde + NAD+ => 2 H+ + L-Lactate + NADH in the cytoplasm. lactaldehyde dehydrogenase (EC 1.2.1.21), encoded by aldA.
- H+ + L-Lactaldehyde + NADH <=> (S)-Propane-1,2-diol + NAD+ in the cytoplasm. lacaldehyde reductase (S-propane-1,2-diol forming) (EC 1.1.1.77), encoded by fucO.
- methylisocitrate <=> Pyruvate + Succinate in the cytoplasm. methylisocitrate lyase (EC 4.1.3.30), encoded by prpB.
- Propanoyl-CoA + Succinate => Propionate (n-C3:0) + Succinyl-CoA in the cytoplasm. Propanoyl-CoA: succinate CoA-transferase (EC 2.8.3.1), encoded by scpC.
- ATP + CoA + Propionate (n-C3:0) => ADP + Phosphate + Propanoyl-CoA in the cytoplasm. acetate-CoA ligase (ADP-forming) (EC 6.2.1.13), encoded by acs.
- H2O + Oxaloacetate + Propanoyl-CoA => 2-Methylcitrate + CoA + H+ in the cytoplasm. 2-methylcitrate synthase (EC 4.1.3.31), encoded by prpC.
- 2-Methylcitrate => cis-2-Methylaconitate + H2O in the cytoplasm. 2-methylcitrate dehydratase (EC 4.2.1.79), encoded by prpD.
- cis-2-Methylaconitate + H2O <=> methylisocitrate in the cytoplasm. 2-methylisocitrate dehydratase (EC 4.2.1.99), encoded by acnB.
- Phosphate + Propanoyl-CoA => CoA + Propanoyl phosphate in the cytoplasm. Phosphate acetyltransferase (EC 2.3.1.222, 2.3.1.8), encoded by pta.
- ADP + Propanoyl phosphate <=> ATP + Propionate (n-C3:0) in the cytoplasm. Propionate kinase (EC 2.7.2.1), encoded by tdcD.
- Succinyl-CoA => (S)-Methylmalonyl-CoA in the cytoplasm. Methylmalonyl-CoA mutase (EC 5.4.99.2), encoded by scpA.
- H+ + (S)-Methylmalonyl-CoA => CO2 + Propanoyl-CoA in the cytoplasm. Methylmalonyl-CoA decarboxylase (EC 4.1.1.41), encoded by scpB.
- 3-(3-hydroxy-phenyl)propionate + H+ + NADH + O2 => 3-(2,3-Dihydroxyphenyl)propanoate + H2O + NAD+ in the cytoplasm. 3-(3-hydroxy-phenyl)propionate hydroxylase (EC 1.14.13.127), encoded by mhpA.
- 3-(2,3-Dihydroxyphenyl)propanoate + O2 => H+ + 2-Hydroxy-6-oxonona-2,4-diene-1,9-dioate in the cytoplasm. 2,3-dihydroxypheylpropionate 1,2-dioxygenase (EC 1.13.11.16), encoded by mhpB.
- H2O + 2-Hydroxy-6-oxonona-2,4-diene-1,9-dioate => H+ + 2-Oxopent-4-enoate + Succinate in the cytoplasm. 2-hydroxy-6-ketonona-2,4-dienedioic acid hydrolase (EC 3.7.1.14), encoded by mhpC.
- D-Ribulose 5-phosphate <=> D-Arabinose 5-phosphate in the cytoplasm. arabinose-5-phosphate isomerase (EC 5.3.1.13), encoded by kdsD or gutQ.
- 1,4-alpha-D-glucan => Maltohexaose in the cytoplasm. alpha-amylase, encoded by amyA.
- Maltose + Maltohexaose => D-Glucose + Maltoheptaose in the cytoplasm. Amylomaltase (maltohexaose) (EC 2.4.1.25), encoded by malQ.
- Acetyl-CoA + D-Glucose <=> 6-Acetyl-D-glucose + CoA in the cytoplasm. D-glucose O-acetyltransferase (EC 2.3.1.79), encoded by maa.
- D-Glucose <=> D-Fructose in the cytoplasm. xylose isomerase (EC 5.3.1.5), encoded by xylA.
- ATP + D-Fructose => ADP + D-Fructose 6-phosphate + H+ in the cytoplasm. hexokinase (D-fructose:ATP) (EC 2.7.1.1), encoded by mak.
- Allulose 6-phosphate <=> D-Fructose 6-phosphate in the cytoplasm. Allulose 6-phosphate epimerase (EC 5.1.3, 5.1.3.-), encoded by alsE.
- D-Fructose 6-phosphate + H2O => D-Fructose + Phosphate in the cytoplasm. D-fructose 6-phosphate phosphatase, encoded by ybiV.
- D-Mannitol 1-phosphate + NAD+ <=> D-Fructose 6-phosphate + H+ + NADH in the cytoplasm. mannitol-1-phosphate 5-dehydrogenase (EC 1.1.1.17), encoded by mtlD.
- D-Mannose 6-phosphate <=> D-Fructose 6-phosphate in the cytoplasm. mannose-6-phosphate isomerase (EC 5.3.1.8), encoded by manA.
- NAD+ + D-Sorbitol 6-phosphate <=> D-Fructose 6-phosphate + H+ + NADH in the cytoplasm. sorbitol-6-phosphate dehydrogenase (EC 1.1.1.140), encoded by srlD.
- H2O + Maltoheptaose => D-Glucose + Maltohexaose in the cytoplasm. Maltodextrin glucosidase (maltoheptaose) (EC 3.2.1.20), encoded by malZ.
- H2O + Maltohexaose => D-Glucose + Maltopentaose in the cytoplasm. Maltodextrin glucosidase (maltohexaose) (EC 3.2.1.20), encoded by malZ.
- Maltose + Maltopentaose => D-Glucose + Maltohexaose in the cytoplasm. Amylomaltase (maltopentaose) (EC 2.4.1.25), encoded by malQ.
- Maltohexaose + Phosphate <=> D-Glucose 1-phosphate + Maltopentaose in the cytoplasm. Maltodextrin phosphorylase (maltohexaose) (EC 2.4.1.1), encoded by malP.
- Maltopentaose + Phosphate <=> D-Glucose 1-phosphate + Maltotetraose in the cytoplasm. Maltodextrin phosphorylase (maltopentaose) (EC 2.4.1.1), encoded by malP.
- Maltoheptaose + Phosphate <=> D-Glucose 1-phosphate + Maltohexaose in the cytoplasm. Maltodextrin phosphorylase (maltoheptaose) (EC 2.4.1.1), encoded by malP.
- D-Glucose 1-phosphate <=> D-Glucose 6-phosphate in the cytoplasm. phosphoglucomutase (EC 5.4.2.2), encoded by yqaB or pgm.
- fructoselysine Phosphate + H2O <=> D-Glucose 6-phosphate + L-Lysine in the cytoplasm. Fructoselysine phosphate deglycase, encoded by frlB.
- D-Glucose 6-phosphate + UDPglucose => H+ + alpha,alpha'-Trehalose 6-phosphate + UDP in the cytoplasm. alpha,alpha-trehalose-phosphate synthase (UDP-forming) (EC 2.4.1.15), encoded by otsA.
- H2O + alpha,alpha'-Trehalose 6-phosphate => D-Glucose 6-phosphate + D-Glucose in the cytoplasm. trehalose-6-phosphate hydrolase (EC 3.2.1.93), encoded by treC.
- H2O + alpha,alpha'-Trehalose 6-phosphate => Phosphate + Trehalose in the cytoplasm. trehalose-phosphatase (EC 3.1.3.12), encoded by otsB.
- H2O + Trehalose => 2 D-Glucose in the cytoplasm. alpha,alpha-trehalase (EC 3.2.1.28), encoded by treF.
- alpha-D-Galactose 1-phosphate + UDPglucose <=> D-Glucose 1-phosphate + UDPgalactose in the cytoplasm. UDPglucose--hexose-1-phosphate uridylyltransferase (EC 2.7.7.12), encoded by galT.
- UDPglucose <=> UDPgalactose in the cytoplasm. UDPglucose 4-epimerase (EC 5.1.3.2), encoded by galE.
- Maltose + Maltotetraose => D-Glucose + Maltopentaose in the cytoplasm. Amylomaltase (maltotetraose) (EC 2.4.1.25), encoded by malQ.
- H2O + Maltopentaose => D-Glucose + Maltotetraose in the cytoplasm. Maltodextrin glucosidase (maltopentaose) (EC 3.2.1.20, 3.2.1.74), encoded by malZ.
- H2O + Maltotetraose => D-Glucose + Maltotriose in the cytoplasm. Maltodextrin glucosidase (maltotetraose), encoded by malZ.
- Maltose + Maltotriose => D-Glucose + Maltotetraose in the cytoplasm. Amylomaltase (maltotriose) (EC 2.4.1.25), encoded by malQ.
- H2O + Maltotriose => D-Glucose + Maltose in the cytoplasm. Maltodextrin glucosidase (maltotriose) (EC 3.2.1.20), encoded by malZ.
- Acetyl-CoA + Maltose <=> Acetyl-maltose + CoA in the cytoplasm. maltose O-acetyltransferase (EC 2.3.1.79), encoded by maa.
- 1,4-alpha-D-glucan => Maltohexaose in the periplasm. alpha-amylase (periplasm), encoded by malS.
- Arbutin 6-phosphate + H2O => D-Glucose 6-phosphate + Hydroquinone in the cytoplasm. Arbutin 6-phosphate glucohydrolase (EC 3.2.1.86), encoded by bglA.
- N-acetylmuramate 6-phosphate + H2O => N-Acetyl-D-glucosamine 6-phosphate + D-Lactate in the cytoplasm. N-acetylmuramate 6-phosphate hydrolase (EC 4.2.1.126), encoded by murQ.
- N-Acetyl-D-glucosamine 6-phosphate + H2O => Acetate + D-Glucosamine 6-phosphate in the cytoplasm. N-acetylglucosamine-6-phosphate deacetylase (EC 3.5.1.25), encoded by nagA.
- D-Glucosamine 6-phosphate + H2O => D-Fructose 6-phosphate + Ammonium in the cytoplasm. glucosamine-6-phosphate deaminase (EC 3.5.99.6), encoded by nagB.
- N-Acetyl-D-mannosamine 6-phosphate <=> N-Acetyl-D-glucosamine 6-phosphate in the cytoplasm. N-acetylmannosamine 6-phosphate epimerase (EC 5.1.3.9), encoded by nanE.
- N-Acetylneuraminate => N-Acetyl-D-mannosamine + Pyruvate in the cytoplasm. N-Acetylneuraminate lyase (EC 4.1.3.3), encoded by nanA.
- N-Acetyl-D-mannosamine + ATP => N-Acetyl-D-mannosamine 6-phosphate + ADP + H+ in the cytoplasm. N-acetyl-D-mannosamine kinase (EC 2.7.1.60), encoded by nanK.
- Adenosine + H2O => Adenine + D-Ribose in the cytoplasm. adenosine hydrolase (EC 3.2.2.8), encoded by rihC.
- ATP + D-Ribose => ADP + H+ + alpha-D-Ribose 5-phosphate in the cytoplasm. ribokinase (EC 2.7.1.15), encoded by rbsK.
- alpha-D-Ribose 1-phosphate <=> alpha-D-Ribose 5-phosphate in the cytoplasm. phosphopentomutase (EC 5.4.2.7), encoded by yhfW or deoB.
- H2O + alpha-D-Ribose 5-phosphate => Phosphate + D-Ribose in the cytoplasm. ribose 5-phosphate phosphatase, encoded by ybiV.
- D-Glyceraldehyde + H+ + NADH <=> Glycerol + NAD+ in the cytoplasm. alcohol dehydrogenase (glycerol) (EC 1.1.1.1), encoded by frmA.
- Glycerol + NAD+ => Dihydroxyacetone + H+ + NADH in the cytoplasm. Glycerol dehydrogenase (EC 1.1.1.6), encoded by gldA.
- Dihydroxyacetone + Phosphoenolpyruvate => Dihydroxyacetone phosphate + Pyruvate in the cytoplasm. Dihydroxyacetone phosphotransferase (EC 2.7.1.121), encoded by dhaK and dhaL and dhaM and ptsH and ptsI.
- ATP + Glycerol => ADP + Glycerol 3-phosphate + H+ in the cytoplasm. glycerol kinase (EC 2.7.1.30), encoded by glpK.
- Glycerol 3-phosphate + H2O => Glycerol + Phosphate in the cytoplasm. glycerol-3-phosphatase (EC 3.1.3.2, 3.1.3.21), encoded by ybiV.
- H2O + NAD+ + Phenylacetaldehyde <=> 2 H+ + NADH + Phenylacetic acid in the cytoplasm. aldehyde dehydrogenase (phenylacetaldehyde, NAD) (EC 1.2.1.39), encoded by feaB.
- ATP + CoA + Phenylacetic acid => AMP + Phenylacetyl-CoA + Diphosphate in the cytoplasm. phenylacetate-CoA ligase (EC 6.2.1.30), encoded by paaK.
- H+ + NADPH + O2 + Phenylacetyl-CoA => H2O + NADP+ + Ring 1,2-epoxyphenylacetyl-CoA in the cytoplasm. ring 1,2-phenylacetyl-CoA epoxidase (NADPH), encoded by paaA and paaB and paaC and paaD and paaE.
- Ring 1,2-epoxyphenylacetyl-CoA <=> 2-oxepin-2(3H)-ylideneacetyl-CoA in the cytoplasm. ring 1,2-epoxyphenylacetyl-CoA isomerase (oxepin-CoA forming), encoded by paaG.
- 2-oxepin-2(3H)-ylideneacetyl-CoA + 2 H2O + NADP+ => 3-oxo-5,6-dehydrosuberyl-CoA + 2 H+ + NADPH in the cytoplasm. oxepin-CoA hydrolase/ 3-oxo-5,6-dehydrosuberyl-CoA semialdehyde dehydrogenase (NADP+), encoded by paaZ.
- 3-oxo-5,6-dehydrosuberyl-CoA + CoA => 2,3-dehydroadipyl-CoA + Acetyl-CoA in the cytoplasm. 3-oxo-5,6-dehydrosuberyl-CoA thiolase (EC 2.3.1.223), encoded by paaG and paaJ.
- 2,3-dehydroadipyl-CoA + H2O <=> (3S)-3-Hydroxyadipyl-CoA in the cytoplasm. 2,3-dehydroadipyl-CoA hydratase (EC 4.2.1.17), encoded by paaF.
- (3S)-3-Hydroxyadipyl-CoA + NAD+ <=> H+ + NADH + 3-Oxoadipyl-CoA in the cytoplasm. 3-hydroxyadipyl-CoA dehydrogenase (NAD+) (EC 1.1.1.157, 1.1.1.35), encoded by paaH.
- CoA + 3-Oxoadipyl-CoA => Acetyl-CoA + Succinyl-CoA in the cytoplasm. 3-oxoadipyl-CoA thiolase (EC 2.3.1.16, 2.3.1.174), encoded by paaJ.
- Acetoacetate + Acetyl-CoA => Acetoacetyl-CoA + Acetate in the cytoplasm. acetyl-CoA:acetoacetyl-CoA transferase (EC 2.8.3.8, 2.8.3.9), encoded by atoD and atoA.
- Acetyl-CoA + Butyrate (n-C4:0) => Acetate + Butanoyl-CoA in the cytoplasm. Acetyl-CoA:butyrate-CoA transferase (EC 2.8.3.8), encoded by atoD and atoA.
- Acetyl-CoA + Hexanoate (n-C6:0) => Acetate + Hexanoyl-CoA (n-C6:0CoA) in the cytoplasm. Acetyl-CoA:hexanoate-CoA transferase (EC 2.8.3.8), encoded by atoD and atoA.
- H2O + NADP+ + Propanal => 2 H+ + NADPH + Propionate (n-C3:0) in the cytoplasm. aldehyde dehydrogenase (propanal, NADP), encoded by aldB.
- Butanal + H2O + NAD+ => Butyrate (n-C4:0) + 2 H+ + NADH in the cytoplasm. aldehyde dehydrogenase (butanal, NAD), no gene assigned.
- D-Allose + ATP => ADP + D-Allose 6-phosphate + H+ in the cytoplasm. Allose kinase (EC 2.7.1.55), encoded by alsK.
- D-Allose 6-phosphate <=> Allulose 6-phosphate in the cytoplasm. Allose 6-phosphate isomerase (EC 5.3.1.6), encoded by rpiB.
- Allantoate + 2 H+ + 2 H2O => CO2 + 2 Ammonium + (-)-Ureidoglycolate in the cytoplasm. allantoate amidohydrolase (EC 3.5.3.9), encoded by allC.
- NAD+ + (-)-Ureidoglycolate => H+ + NADH + Oxalureate in the cytoplasm. ureidoglycolate dehydrogenase (EC 1.1.1.154), encoded by allD.
- D-Altronate => 2-Dehydro-3-deoxy-D-gluconate + H2O in the cytoplasm. altronate hydrolase (EC 4.2.1.7), encoded by uxaA.
- 2-Dehydro-3-deoxy-D-gluconate + ATP => 2-Dehydro-3-deoxy-D-gluconate 6-phosphate + ADP + H+ in the cytoplasm. 2-dehydro-3-deoxygluconokinase (EC 2.7.1.45), encoded by kdgK.
- L-Arabinose <=> L-Ribulose in the cytoplasm. L-arabinose isomerase (EC 5.3.1.4), encoded by araA.
- ATP + L-Ribulose => ADP + H+ + L-Ribulose 5-phosphate in the cytoplasm. L-ribulokinase (L-ribulose) (EC 2.7.1.16), encoded by araB.
- L-Ribulose 5-phosphate <=> D-Xylulose 5-phosphate in the cytoplasm. L-ribulose-phosphate 4-epimerase (EC 5.1.3.4), encoded by ulaF or sgbE or araD.
- L-ascorbate-6-phosphate + H2O => 3-keto-L-gulonate-6-phosphate + H+ in the cytoplasm. L-ascorbate 6-phosphate lactonase (EC 3.1.1, 3.1.1.-), encoded by ulaG.
- 3-keto-L-gulonate-6-phosphate + H+ => CO2 + L-Xylulose 5-phosphate in the cytoplasm. 3-keto-L-gulonate 6-phosphate decarboxylase (EC 4.1.1.85), encoded by ulaD or sgbH.
- L-Xylulose 5-phosphate => L-Ribulose 5-phosphate in the cytoplasm. L-xylulose 5-phosphate 3-epimerase (EC 5.-.-.-, 5.1.3.22), encoded by ulaE.
- trans-Cinnamate + H+ + NADH + O2 => cis-3-(3-carboxyethenyl)-3,5-cyclohexadiene-1,2-diol + NAD+ in the cytoplasm. Cinnamate dioxygenase (EC 1.14.12.19), encoded by hcaE and hcaF and hcaC and hcaD.
- cis-3-(3-carboxyethenyl)-3,5-cyclohexadiene-1,2-diol + NAD+ => 2,3-dihydroxicinnamic acid + H+ + NADH in the cytoplasm. 2,3-dihydroxycinnamate dehydrogenase (EC 1.3.1.87), encoded by hcaB.
- Cytidine + H2O => Cytosine + D-Ribose in the cytoplasm. Cytidine hydrolase (EC 3.2.2.8), encoded by rihB or rihA or rihC.
- 2,3-diaminopropionate + H2O => 2 Ammonium + Pyruvate in the cytoplasm. 2,3-diaminopropionate amonnia lyase (EC 4.3.1.15), encoded by ygeX.
- diacetylchitobiose-6-phosphate + H2O => N-Acetyl-D-glucosamine + N-Acetyl-D-glucosamine 6-phosphate in the cytoplasm. diacetylchitobiose-6-phosphate hydrolase, encoded by chbF.
- 6,7-Dihydropteridine + 3 H+ + NADPH <=> NADP+ + 5,6,7,8-tetrahydropteridine in the cytoplasm. dihydropteridine reductase (EC 1.5.1.34), encoded by nfsB. Closed in the default model.
- 6,7-Dihydropteridine + 3 H+ + NADH <=> NAD+ + 5,6,7,8-tetrahydropteridine in the cytoplasm. dihydropteridine reductase (NADH) (EC 1.5.1.34), encoded by nfsB. Closed in the default model.
- 2,5-diketo-D-gluconate + H+ + NADPH => 2-Dehydro-L-gulonate + NADP+ in the cytoplasm. 2,5-diketo-D-gluconate reductase, encoded by dkgB or dkgA.
- 2-Dehydro-L-gulonate + H+ + NADH => D-Gluconate + NAD+ in the cytoplasm. 2-Dehydro-L-gulonate reductase to gluconate (NADH), encoded by ghrB.
- 5-Dehydro-D-gluconate + H+ + NADPH <=> D-Gluconate + NADP+ in the cytoplasm. 5-dehydro-D-gluconate reductase (EC 1.1.1.69), encoded by idnO.
- ATP + D-Gluconate => 6-Phospho-D-gluconate + ADP + H+ in the cytoplasm. gluconokinase (EC 2.7.1.12), encoded by idnK or gntK.
- 2-Dehydro-L-gulonate + H+ + NADPH => D-Gluconate + NADP+ in the cytoplasm. 2-Dehydro-L-gulonate reductase to gluconate (NADPH) (EC 1.1.1.215), encoded by ghrB.
- 2-Dehydro-L-gulonate + H+ + NADH => L-Idonate + NAD+ in the cytoplasm. 2-dehydro-L-gulonate reductase (NADH), encoded by ghrB.
- 5-Dehydro-D-gluconate + H+ + NADH <=> L-Idonate + NAD+ in the cytoplasm. L-idonate 5-dehydrogenase (EC 1.1.1.264, 1.1.1.366), encoded by idnD.
- 2-Dehydro-L-gulonate + H+ + NADPH => L-Idonate + NADP+ in the cytoplasm. 2-dehydro-L-gulonate reductase (NADPH), encoded by ghrB.
- 2,5-diketo-D-gluconate + H+ + NADH => 5-Dehydro-D-gluconate + NAD+ in the cytoplasm. 2,5-diketo-D-gluconate reductase (NADH), encoded by ghrB.
- 5-Dehydro-D-gluconate + H+ + NADPH => L-Idonate + NADP+ in the cytoplasm. L-indonate 5-dehydrogenase (NADP) (EC 1.1.1.264), encoded by idnD.
- 2,5-diketo-D-gluconate + H+ + NADPH => 5-Dehydro-D-gluconate + NADP+ in the cytoplasm. 2,5-diketo-D-gluconate reductase (NADPH) (EC 1.1.1, 1.1.1.215), encoded by ghrB.
- 2,3-Dioxo-L-gulonate + H+ + NADH => 3-Dehydro-L-gulonate + NAD+ in the cytoplasm. 2,3 dioxo-L-gulonate reductase (EC 1.1.1.130), encoded by yiaK.
- 3-Dehydro-L-gulonate + ATP => 3-keto-L-gulonate-6-phosphate + ADP + H+ in the cytoplasm. 3-keto-L-gulonate kinase (EC 2.7.1.53), encoded by lyxK.
- D-tartrate => H2O + Oxaloacetate in the cytoplasm. D(-)-tartrate dehydratase (EC 4.2.1.81), encoded by fumB.
- L-Fucose <=> L-fuculose in the cytoplasm. L-fucose isomerase (EC 5.3.1.25), encoded by fucI.
- ATP + L-fuculose => ADP + L-Fuculose 1-phosphate + H+ in the cytoplasm. L-fuculokinase (EC 2.7.1.51), encoded by fucK.
- H2O + Sucrose 6-phosphate => D-Fructose + D-Glucose 6-phosphate in the cytoplasm. beta-fructofuranosidase (EC 3.2.1.26), no gene assigned.
- ATP + D-Fructose 1-phosphate => ADP + D-Fructose 1,6-bisphosphate + H+ in the cytoplasm. fructose-1-phosphate kinase (EC 2.7.1.56), encoded by fruK.
- psicoselysine <=> fructoselysine in the cytoplasm. fructoselysine 3-epimerase, encoded by frlC.
- ATP + fructoselysine => ADP + fructoselysine Phosphate + H+ in the cytoplasm. Fructoselysine Kinase, encoded by frlD.
- Glycerol 2-phosphate + H2O => Glycerol + Phosphate in the cytoplasm. glycerol-2-phosphate phosphatase (EC 3.1.3.19), encoded by suhB.
- Glycerol 2-phosphate + H2O => Glycerol + Phosphate in the periplasm. glycerol 2-phosphate phosphatase (periplasmic) (EC 3.1.3.19), encoded by aphA.
- D-Galactarate => 5-Dehydro-4-deoxy-D-glucarate + H2O in the cytoplasm. galactarate dehydratase (EC 4.2.1.42), encoded by garD.
- 5-Dehydro-4-deoxy-D-glucarate => 2-Hydroxy-3-oxopropanoate + Pyruvate in the cytoplasm. 5-dehydro-4-deoxyglucarate aldolase (EC 4.1.2.20), encoded by garL.
- Hydroxypyruvate <=> 2-Hydroxy-3-oxopropanoate in the cytoplasm. hydroxypyruvate isomerase (EC 5.3.1.22), encoded by hyi.
- 2-Hydroxy-3-oxopropanoate + H+ + NADH <=> (R)-Glycerate + NAD+ in the cytoplasm. tartronate semialdehyde reductase (EC 1.1.1.60), encoded by glxR or garR.
- L-Galactonate + NAD+ => H+ + NADH + D-Tagaturonate in the cytoplasm. L-galactonate oxidoreductase (EC 1.1.1.), encoded by lgoD.
- D-Galacturonate <=> D-Tagaturonate in the cytoplasm. glucuronate isomerase (D-galacturonate) (EC 5.3.1.12), encoded by uxaC.
- D-Altronate + NAD+ <=> H+ + NADH + D-Tagaturonate in the cytoplasm. tagaturonate reductase (EC 1.1.1.58), encoded by uxaB.
- D-Galactonate => 2-Dehydro-3-deoxy-D-galactonate + H2O in the cytoplasm. galactonate dehydratase (EC 4.2.1.6), encoded by dgoD.
- 2-Dehydro-3-deoxy-D-galactonate + ATP => 2-Dehydro-3-deoxy-D-galactonate 6-phosphate + ADP + H+ in the cytoplasm. 2-dehydro-3-deoxygalactonokinase (EC 2.7.1.58), encoded by dgoK.
- beta D-Galactose => D-Galactose in the periplasm. aldose-1-epimerase (EC 5.1.3.3), encoded by galM.
- H2O + Melibiose => D-Galactose + D-Glucose in the cytoplasm. a-galactosidase (melibiose) (EC 3.2.1.22), encoded by melA.
- ATP + D-Galactose <=> ADP + alpha-D-Galactose 1-phosphate + H+ in the cytoplasm. galactokinase (EC 2.7.1.6), encoded by wcaK or galK.
- D-Glucarate => 5-Dehydro-4-deoxy-D-glucarate + H2O in the cytoplasm. glucarate dehydratase (EC 4.2.1.40), encoded by gudX or gudD.
- Galactitol 1-phosphate + NAD+ <=> H+ + NADH + D-Tagatose 6-phosphate in the cytoplasm. Galactitol-1-phosphate dehydrogenase (EC 1.1.1.251, 1.1.1.), encoded by gatD.
- ATP + D-Tagatose 6-phosphate => ADP + H+ + D-Tagatose 1,6-biphosphate in the cytoplasm. Phosphofructokinase (EC 2.7.1.11), encoded by pfkA.
- D-Glucuronate <=> D-Fructuronate in the cytoplasm. glucuronate isomerase (D-glucuronate) (EC 5.3.1.12), encoded by uxaC.
- D-Mannonate + NAD+ <=> D-Fructuronate + H+ + NADH in the cytoplasm. Mannonate oxidoreductase (EC 1.1.1.57), encoded by uxuB.
- H+ + Hydroxypyruvate + NADH => (R)-Glycerate + NAD+ in the cytoplasm. Hydroxypyruvate reductase (NADH) (EC 1.1.1.26, 1.1.1.29, 1.1.1.81), encoded by ghrA or ghrB.
- H+ + Hydroxypyruvate + NADPH => (R)-Glycerate + NADP+ in the cytoplasm. Hydroxypyruvate reductase (NADPH) (EC 1.1.1, 1.1.1.79, 1.1.1.81), encoded by ghrA or ghrB.
- H2O + Lactose => D-Galactose + D-Glucose in the cytoplasm. b-galactosidase (EC 3.2.1.23), encoded by lacZ.
- H2O + Lactose => D-Galactose + D-Glucose in the periplasm. b-galactosidase (EC 3.2.1.108), encoded by bglX.
- L-Lyxose => L-Xylulose in the cytoplasm. Lyxose isomerase (EC 5.3.1.-), encoded by rhaA.
- ATP + L-Xylulose => ADP + H+ + L-Xylulose 5-phosphate in the cytoplasm. L-xylulokinase (EC 2.7.1.53), encoded by araB or lyxK.
- D-Malate + NAD+ => CO2 + NADH + Pyruvate in the cytoplasm. malate decarboxylating oxidoreductase (decarboxylating) (EC 1.1.1.83), encoded by dmlA.
- H2O + 2(alpha-D-Mannosyl-6-phosphate)-D-glycerate => (R)-Glycerate + D-Mannose 6-phosphate in the cytoplasm. 2-O-alpha-mannosyl-6-phosphate-D-glycerate hydrolase (EC 3.2.1.170), encoded by mngB.
- H2O + D-Mannose 6-phosphate => D-Mannose + Phosphate in the cytoplasm. mannose 6-phosphate phosphatase, encoded by ybiV.
- ATP + D-Mannose => ADP + H+ + D-Mannose 6-phosphate in the cytoplasm. hexokinase (D-mannose:ATP) (EC 2.7.1.7), no gene assigned.
- D-Mannose 1-phosphate <=> D-Mannose 6-phosphate in the cytoplasm. phosphomannomutase (EC 5.4.2.8), encoded by cpsG.
- D-Mannonate => 2-Dehydro-3-deoxy-D-gluconate + H2O in the cytoplasm. D-mannonate hydrolyase (EC 4.2.1.8), encoded by uxuA.
- 2-Oxobutanoate + CoA => Formate + Propanoyl-CoA in the cytoplasm. 2-Oxobutanoate formate lyase (EC 2.3.1, 2.3.1.54), encoded by ((pflA and pflB) and grcA) or (pflA and pflB) or (pflA and tdcE).
- Formyl-CoA + Oxalate <=> Formate + Oxalyl-CoA in the cytoplasm. Formyl-CoA Transferase (EC 2.8.3.16), encoded by frc.
- H+ + Oxalyl-CoA => CO2 + Formyl-CoA in the cytoplasm. Oxalyl-CoA decarboxylase (EC 4.1.1.8), encoded by oxc.
- 2-Phosphoglycolate + H2O => Glycolate + Phosphate in the cytoplasm. Phosphoglycolate phosphatase (EC 3.1.3.18), encoded by gph.
- Glycolate + Ubiquinone-8 => Glyoxylate + Ubiquinol-8 in the cytoplasm. Glycolate oxidase, encoded by glcD and glcF and glcE.
- Glycolate + Menaquinone 8 => Glyoxylate + Menaquinol 8 in the cytoplasm. Glycolate oxidase, encoded by glcD and glcF and glcE.
- 2-Demethylmenaquinone 8 + Glycolate => 2-Demethylmenaquinol 8 + Glyoxylate in the cytoplasm. Glycolate oxidase, encoded by glcD and glcF and glcE.
- 6 H2O + myo-Inositol hexakisphosphate => myo-Inositol + 6 Phosphate in the periplasm. Phytase (periplasm), encoded by appA.
- 2-Deoxy-D-ribose 1-phosphate <=> 2-Deoxy-D-ribose 5-phosphate in the cytoplasm. phosphopentomutase 2 (deoxyribose) (EC 5.4.2.7), encoded by deoB.
- 2-Deoxy-D-ribose 5-phosphate => Acetaldehyde + Glyceraldehyde 3-phosphate in the cytoplasm. deoxyribose-phosphate aldolase (EC 4.1.2.4), encoded by deoC.
- H+ + NADH + O2 + Phenylpropanoate => cis-3-(3-carboxyethyl)-3,5-cyclohexadiene-1,2-diol + NAD+ in the cytoplasm. Phenylpropanoate Dioxygenase (EC 1.14.12.19), encoded by hcaE and hcaF and hcaC and hcaD.
- cis-3-(3-carboxyethyl)-3,5-cyclohexadiene-1,2-diol + NAD+ => 3-(2,3-Dihydroxyphenyl)propanoate + H+ + NADH in the cytoplasm. 2,3-dihydroxyphenylpropionate dehydrogenase (EC 1.3.1.87), encoded by hcaB.
- ATP + alpha-D-Ribose 1-phosphate => ADP + H+ + D-Ribose 1,5-bisphosphate in the cytoplasm. ribose 1-phosphokinase, no gene assigned.
- ATP + D-Ribose 1,5-bisphosphate => ADP + 5-Phospho-alpha-D-ribose 1-diphosphate in the cytoplasm. ribose-1,5-bisphosphokinase (EC 2.7.4.23), encoded by phnN.
- H2O + alpha-D-Ribose 5-phosphate => Phosphate + D-Ribose in the periplasm. ribose 5-phosphate phosphatase, encoded by aphA.
- L-Rhamnose <=> L-Rhamnulose in the cytoplasm. L-rhamnose isomerase (EC 5.3.1.14), encoded by rhaA.
- ATP + L-Rhamnulose => ADP + H+ + L-Rhamnulose 1-phosphate in the cytoplasm. rhamnulokinase (EC 2.7.1.5), encoded by rhaB.
- L-tartrate => H2O + Oxaloacetate in the cytoplasm. L(+)-tartrate dehydratase (EC 4.2.1.32), encoded by ttdA and ttdB.
- 2-Oxoglutarate + O2 + Taurine => Aminoacetaldehyde + CO2 + H+ + Sulfite + Succinate in the cytoplasm. Taurine dioxygenase (EC 1.14.11.17), encoded by tauD.
- H2O + Trehalose => 2 D-Glucose in the periplasm. alpha,alpha-trehalase (periplasm) (EC 3.2.1.28), encoded by treA.
- H2O + UDP-N-acetyl-D-galactosamine => N-Acetyl-D-galactosamine 1-phosphate + 2 H+ + UMP in the periplasm. UDP-N-acetyl-D-galactosamine pyrophosphohydrolase (periplasm) (EC 3.6.1.45), encoded by ushA.
- N-Acetyl-D-galactosamine 1-phosphate + H2O => N-Acetyl-D-galactosamine + Phosphate in the periplasm. N-acetyl-D-galactosamine 1-phosphatase (periplasm) (EC 3.1.3.10), no gene assigned.
- H2O + UDP-N-acetyl-D-glucosamine => N-Acetyl-D-glucosamine 1-phosphate + 2 H+ + UMP in the periplasm. UDP-N-acetyl-D-glucosamine pyrophosphohydrolase (periplasm) (EC 3.6.1.45), encoded by ushA.
- N-Acetyl-D-glucosamine 1-phosphate + H2O => N-Acetyl-D-glucosamine + Phosphate in the periplasm. N-acetyl-D-glucosamine 1-phosphatase (periplasm) (EC 3.1.3.10), no gene assigned.
- H2O + UDPgalactose => alpha-D-Galactose 1-phosphate + 2 H+ + UMP in the periplasm. UDPgalactose pyrophosphohydrolase (EC 3.6.1.45), encoded by ushA.
- alpha-D-Galactose 1-phosphate + H2O => D-Galactose + Phosphate in the periplasm. D-galactose 1-phosphatase (EC 3.1.3.10), encoded by agp.
- H2O + UDPglucose => D-Glucose 1-phosphate + 2 H+ + UMP in the periplasm. UDPglucose pyrophosphohydrolase (EC 3.6.1.45), encoded by ushA.
- H2O + UDP-D-glucuronate => D-Glucuronate 1-phosphate + 2 H+ + UMP in the periplasm. UDP-D-glucuronate pyrophosphohydrolase (periplasm) (EC 3.6.1.45), encoded by ushA.
- D-Glucuronate 1-phosphate + H2O => D-Glucuronate + Phosphate in the periplasm. Glucuronate 1-phosphate phosphatase (periplasm), no gene assigned.
- H2O + Uridine => D-Ribose + Uracil in the cytoplasm. Uridine hydrolase (EC 3.2.2.8), encoded by rihB or rihA or rihC.
- D-Xylose <=> D-Xylulose in the cytoplasm. xylose isomerase (EC 5.3.1.5), encoded by xylA.
- ATP + D-Xylulose => ADP + H+ + D-Xylulose 5-phosphate in the cytoplasm. xylulokinase (EC 2.7.1.17), encoded by araB or xylB.
- gamma-glutamyl-gamma-butyraldehyde + H2O + NADP+ <=> gamma-glutamyl-gamma aminobutyric acid + 2 H+ + NADPH in the cytoplasm. gamma-glutamyl-gamma aminobutyric acid dehydrogenase (EC 1.2.1.-), encoded by puuC.
- gamma-glutamyl-gamma aminobutyric acid + H2O => 4-Aminobutanoate + L-Glutamate in the cytoplasm. gamma-glutamyl-gamma-aminobutyric acid hydrolase (EC 3.5.1.94), encoded by puuD.
- ATP + L-Glutamate + Putrescine => ADP + gamma-glutamyl-putrescine + H+ + Phosphate in the cytoplasm. gamma glutamyl putrescine synthase (EC 6.3.1.11), encoded by puuA.
- gamma-glutamyl-putrescine + H2O + O2 => gamma-glutamyl-gamma-butyraldehyde + Hydrogen peroxide + Ammonium in the cytoplasm. gamma glutamyl putrescine oxidase, encoded by puuB.

Subsystem: Alternate Carbon Metabolism